675806.3 (emmamglass/ProbioticsAndWomensHealth): fatty acid beta-oxidation II (peroxisome)
Organism: Vibrio mimicus MB451
3 reactions and 2 genes.
The model file names no subsystems; reactions are grouped by the subsystem or pathway that their identifiers have in BiGG, VMH, KEGG or MetaCyc, so a group may be only a fragment of its pathway.
The model names genes by KEGG entries, such as vmi:AL543_17985. These are probably homologs, not this organism's own genes.

- Myristoyl-CoA + O2 -> H2O2 + (2E)-Tetradecenoyl-CoA in the cytosol. Acyl-Coa Oxidase (EC 1.3.3.6), encoded by vmi:AL543_17985 or vmi:AL543_20475.
- O2 + Palmitoyl-CoA -> H2O2 + (2E)-Hexadecenoyl-CoA in the cytosol. Acyl-Coa Oxidase (EC 1.3.3.6), encoded by vmi:AL543_17985 or vmi:AL543_20475.
- Hexanoyl-CoA + O2 -> H2O2 + (2E)-Hexenoyl-CoA in the cytosol. Acyl-Coa Oxidase (EC 1.3.3.6), encoded by vmi:AL543_17985 or vmi:AL543_20475.

Genes: vmi:AL543_17985, vmi:AL543_20475